One subsystem of AGORA2 Campylobacter jejuni jejuni NCTC 11168, a genome-scale metabolic model of Campylobacter jejuni jejuni NCTC 11168, version 2.01: 10 reactions and 11 genes.

1. Glutamine-Fructose-6-Phosphate Transaminase, EC 2.6.1.16
   D-Fructose 6-phosphate + L-glutamine → D-Glucosamine 6-phosphate + L-glutamate  (cytosol)
   Genes: 192222.6.1347.peg
   MetaNetX MNXR100107

2. UDP-N-Acetylglucosamine Diphosphorylase, EC 2.7.7.23
   N-Acetyl-D-glucosamine 1-phosphate + H+ + UTP → Diphosphate + UDP-N-acetyl-alpha-D-glucosamine(2-)  (cytosol)
   Genes: 192222.6.809_5_4.peg
   MetaNetX MNXR105033

3. UDP-N-acetylglucosamine 2-epimerase, EC 5.1.3.14
   UDP-N-acetyl-alpha-D-glucosamine(2-) ⇌ UDP-N-acetyl-D-mannosamine  (cytosol)
   Genes: 192222.29.peg.1115 or 192222.29.peg.1299
   MetaNetX MNXR55976

4. UDP-N-acetyl-D-glucosamine 2-epimerase (Hydrolysis), EC 3.2.1.183, 5.1.3.14, 5.1.3.7
   H2O + UDP-N-acetyl-alpha-D-glucosamine(2-) ⇌ N-acetyl-D-mannosamine + H+ + UDP  (cytosol)
   Genes: 192222.29.peg.1115 or 192222.29.peg.1299
   KEGG R00414; MetaNetX MNXR105025

5. N-acetylneuraminate synthase, EC 2.5.1.56, 4.1.3.19
   N-acetyl-D-mannosamine + H2O + Phosphoenolpyruvate → N-acetylneuraminate + phosphate  (cytosol)
   Genes: 192222.29.peg.1114
   MetaNetX MNXR26433

6. CMP Sialic Acid Synthase, EC 2.7.7.43
   N-acetylneuraminate + CTP → CMP-N-acetyl-beta-neuraminate(2-) + Diphosphate  (cytosol)
   Genes: 192222.29.peg.1116
   MetaNetX MNXR68555

7. UDP-N-Acetylglucosamine 4-Epimerase, EC 5.1.3.7
   UDP-N-acetyl-alpha-D-glucosamine(2-) ⇌ UDP-N-acetyl-D-galactosamine(2-)  (cytosol)
   Genes: 192222.29.peg.1104 or 192222.29.peg.1397
   MetaNetX MNXR55978

8. UDP-N-acetylglucosamine acyltransferase, EC 2.3.1.129
   (R)-3-Hydroxytetradecanoyl-[acyl-carrier protein] + UDP-N-acetyl-alpha-D-glucosamine(2-) ⇌ acyl carrier protein + UDP-3-O-(3-hydroxytetradecanoyl)-N-acetylglucosamine  (cytosol)
   Genes: 192222.29.peg.265
   MetaNetX MNXR38095

9. UDP-N-acetylglucosamine 1-carboxyvinyltransferase (EC 2.5.1.7)
   Phosphoenolpyruvate + UDP-N-acetyl-alpha-D-glucosamine(2-) ⇌ phosphate + UDP-N-acetyl-3-O-(1-carboxyvinyl)-D-glucosamine  (cytosol)
   Genes: 192222.29.peg.839
   MetaNetX MNXR55980

10. UDPgalactopyranose mutase, EC 5.4.99.9
   UDP-D-galactose(2-) → UDP-D-galacto-1,4-furanose  (cytosol)
   Genes: 192222.29.peg.1409
   MetaNetX MNXR55999

Genes: 192222.29.peg.1114, 192222.29.peg.1116, 192222.6.1347.peg, 192222.29.peg.1115, 192222.29.peg.1299, 192222.29.peg.1104, 192222.29.peg.1397, 192222.29.peg.265, 192222.29.peg.839, 192222.6.809_5_4.peg, 192222.29.peg.1409

Subsystem: Aminosugar metabolism